Pentose and glucuronate interconversions in Levilactobacillus brevis
Subsystem of Lactobacillus brevis TMW 1.6 (Tjmoutinho/Lactobacillus), a genome-scale metabolic model of Levilactobacillus brevis. It holds 16 reactions and 24 genes.
The model file names no subsystems; reactions are grouped by the subsystem or pathway that their identifiers have in BiGG, VMH, KEGG or MetaCyc, so a group may be only a fragment of its pathway.

- NAD + Xylitol <-> NADH + H+ + D-Lyxulose in the cytosol. Xylitol:NAD+ 2-oxidoreductase (D-xylulose-forming) (EC 1.1.1.9), encoded by 1580__SBML_DOT3SBML_DOT__peg_._2242.
- ATP + D-Lyxulose <-> ADP + H+ + D-Xylulose5-phosphate in the cytosol. ATP:D-xylulose 5-phosphotransferase (EC 2.7.1.17), encoded by 1580__SBML_DOT3SBML_DOT__peg_._1304 or 1580__SBML_DOT3SBML_DOT__peg_._1637.
- L-ribulose-5-phosphate <-> D-Xylulose5-phosphate in the cytosol. L-ribulose-5-phosphate 4-epimerase (EC 5.1.3.4), encoded by 1580__SBML_DOT3SBML_DOT__peg_._1639 or 1580__SBML_DOT3SBML_DOT__peg_._2147.
- Xylose <-> D-Lyxulose in the cytosol. D-xylose aldose-ketose-isomerase (EC 5.3.1.5), encoded by 1580__SBML_DOT3SBML_DOT__peg_._1305 or 1580__SBML_DOT3SBML_DOT__peg_._749.
- ATP + D-Ribulose <-> ADP + H+ + D-Ribulose5-phosphate in the cytosol. ATP:D-ribulose 5-phosphotransferase (EC 2.7.1.16, 2.7.1.47), encoded by 1580__SBML_DOT3SBML_DOT__peg_._2146 or 1580__SBML_DOT3SBML_DOT__peg_._1760.
- UTP + Glucose-1-phosphate <-> PPi + UDP-glucose in the cytosol. UTP:alpha-D-glucose-1-phosphate uridylyltransferase (EC 2.7.7.9), encoded by 1580__SBML_DOT3SBML_DOT__peg_._833.
- D-Galacturonate <-> D-Tagaturonate in the cytosol. D-Galacturonate aldose-ketose-isomerase (EC 5.3.1.12), encoded by 1580__SBML_DOT3SBML_DOT__peg_._1339 or 1580__SBML_DOT3SBML_DOT__peg_._1354.
- NAD + D-Mannonate <-> NADH + H+ + D-Fructuronate in the cytosol. D-Mannonate:NAD+ 5-oxidoreductase (EC 1.1.1.57), encoded by 1580__SBML_DOT3SBML_DOT__peg_._1350.
- Glucuronate <-> D-Fructuronate in the cytosol. D-glucuronate aldose-ketose-isomerase (EC 5.3.1.12), encoded by 1580__SBML_DOT3SBML_DOT__peg_._1339 or 1580__SBML_DOT3SBML_DOT__peg_._1354.
- NADP + L-Lyxitol <-> NADPH + H+ + L-Arabinose in the cytosol. L-Arabitol:NADP+ 1-oxidoreductase (EC 1.1.1.21), encoded by 1580__SBML_DOT3SBML_DOT__peg_._1294 or 1580__SBML_DOT3SBML_DOT__peg_._1375 or 1580__SBML_DOT3SBML_DOT__peg_._2040.
- L-Arabinose <-> L-Ribulose in the cytosol. L-Arabinose aldose-ketose-isomerase (EC 5.3.1.4), encoded by 1580__SBML_DOT3SBML_DOT__peg_._2148 or 1580__SBML_DOT3SBML_DOT__peg_._2221.
- ATP + L-Ribulose <-> ADP + H+ + L-ribulose-5-phosphate in the cytosol. ATP:L-ribulose 5-phosphotransferase (EC 2.7.1.16), encoded by 1580__SBML_DOT3SBML_DOT__peg_._2146.
- L-ribulose-5-phosphate <-> L-Xylulose 5-phosphate in the cytosol. L-ribulose-5-phosphate 3-epimerase (EC 5.-.-.-, 5.1.3.1, 5.1.3.22), encoded by 1580__SBML_DOT3SBML_DOT__peg_._1118 or 1580__SBML_DOT3SBML_DOT__peg_._1982.
- D-Mannonate -> H2O + 2-keto-3-deoxygluconate in the cytosol. D-mannonate hydro-lyase (EC 4.2.1.8), encoded by 1580__SBML_DOT3SBML_DOT__peg_._1343.
- NAD + 2-keto-3-deoxygluconate <-> NADH + H+ + 2,5-Diketo-3-deoxy-D-gluconate in the cytosol. 2-Dehydro-3-deoxy-D-gluconate:NAD+ 5-oxidoreductase (EC 1.1.1.125, 1.1.1.127), encoded by (1580__SBML_DOT3SBML_DOT__peg_._1156 or 1580__SBML_DOT3SBML_DOT__peg_._1381) or (1580__SBML_DOT3SBML_DOT__peg_._1156 or 1580__SBML_DOT3SBML_DOT__peg_._1381).
- L-Xylulose 1-phosphate <-> Glycerone-phosphate + Glycolaldehyde in the cytosol. L-xylulose 1-phosphate glycolaldehyde-lyase (glycerone-phosphate-forming) (EC 4.1.2.19), encoded by 1580__SBML_DOT3SBML_DOT__peg_._994.